Phosphate and sulfur in an organism or community that the file does not name
Subsystem of SRR9220134.asm1 (Gibbons-Lab/2021_microbiome_course_data), a genome-scale metabolic model of an organism or community that the file does not name. It holds 8 reactions and 3 genes.
The model file names no subsystems; reactions are grouped by the subsystem or pathway that their identifiers have in BiGG, VMH, KEGG or MetaCyc, so a group may be only a fragment of its pathway.

1. FMN dependent monooxygenase  ethanesulfonate (FDMO1)
   Ethanesulfonate + Flavin mononucleotide reduced C17H21N4O9P + O2 → Acetaldehyde + FMN C17H19N4O9P + H2O + H+ + Sulfite  (cytosol)
   Genes: k141_15_27
   MetaNetX MNXR99486

2. Sulfite reductase  NADPH2 (SULR_1), EC 1.8.1.2
   3 H2O + Hydrogen sulfide + 3 Nicotinamide adenine dinucleotide phosphate ⇌ 5 H+ + 3 Nicotinamide adenine dinucleotide phosphate - reduced + Sulfite  (cytosol)
   Genes: k141_74_111 or k141_74_112
   Rhea 13801, 13802; KEGG R00858; MetaNetX MNXR104650

3. FMN dependent monooxygenase  butanesulfonate (FDMO2_1)
   Butanesulfonate + Flavin mononucleotide reduced C17H21N4O9P + O2 → Butanal + FMN C17H19N4O9P + H2O + H+ + Sulfite  (cytosol)
   Genes: k141_15_27
   MetaNetX MNXR99488

4. FMN dependent monooxygenase  hexanesulfonate (FDMO3_1)
   Flavin mononucleotide reduced C17H21N4O9P + Hexanesulfonate + O2 → FMN C17H19N4O9P + H2O + H+ + Hexanal + Sulfite  (cytosol)
   Genes: k141_15_27
   MetaNetX MNXR99490

5. FMN dependent monooxygenase  taurine (FDMO4_1)
   Flavin mononucleotide reduced C17H21N4O9P + O2 + Taurine → Aminoacetaldehyde C2H5NO + FMN C17H19N4O9P + H2O + H+ + Sulfite  (cytosol)
   Genes: k141_15_27
   MetaNetX MNXR99492

6. FMN dependent monooxygenase  sulfoacetate (FDMO5_1)
   Flavin mononucleotide reduced C17H21N4O9P + O2 + Sulfoacetate → FMN C17H19N4O9P + Glyoxylate + H2O + H+ + Sulfite  (cytosol)
   Genes: k141_15_27
   MetaNetX MNXR99494

7. FMN dependent monooxygenase  isethionate (FDMO6_1)
   Flavin mononucleotide reduced C17H21N4O9P + Isethionate + O2 → FMN C17H19N4O9P + Glycolaldehyde + H2O + H+ + Sulfite  (cytosol)
   Genes: k141_15_27
   MetaNetX MNXR99496

8. FmnRD dependent monooxygenase  methanesulfonate (FDMO_1)
   Flavin mononucleotide reduced C17H21N4O9P + Methanesulfonate + O2 → Formaldehyde + FMN C17H19N4O9P + H2O + H+ + Sulfite  (cytosol)
   Genes: k141_15_27
   MetaNetX MNXR99497

Genes: k141_15_27, k141_74_111, k141_74_112